Alcanivorax-pacificus (paromita98/RECONSTRUCTION-OF-GENOME-SCALE-METABOLIC-MODEL): leukotriene biosynthesis
Organism: Isoalcanivorax pacificus
12 reactions and 1 gene.

1. glutathione gamma-glutamylaminopeptidase, EC 3.4.19.13
   H2O + GSH -> L-Glutamate + Cys-Gly  (cytosol)
   Genes: NZ_CP004387_1_117918_116449

2. leukotriene-C4 hydrolase, EC 2.3.2.2
   H2O + Leukotriene C4 <-> L-Glutamate + LTD4  (cytosol)
   Genes: NZ_CP004387_1_117918_116449

3. (5-Glutamyl)-peptide:amino-acid 5-glutamyltransferase, EC 2.3.2.2
   L-Glutamate + L-3-Cyanoalanine <-> H2O + gamma-Glutamyl-beta-cyanoalanine  (cytosol)
   Genes: NZ_CP004387_1_117918_116449

4. gamma-glutamyltranspeptidase family protein, EC 2.3.2.2
   H+ + L-Glutamate + L-3-Cyanoalanine -> H2O + CO2 + gamma-Glutamyl-3-aminopropiononitrile  (cytosol)
   Genes: NZ_CP004387_1_117918_116449

5. gamma-Glutamyl-beta-aminopropiononitrile amidohydrolase, EC 2.3.2.2
   L-Glutamate + 3-Aminopropiononitrile <-> H2O + gamma-Glutamyl-3-aminopropiononitrile  (cytosol)
   Genes: NZ_CP004387_1_117918_116449

6. (5-Glutamyl)-peptide:amino-acid 5-glutamyltransferase, EC 2.3.2.2
   Leukotriene C4 + Amino acid <-> LTD4 + 5-L-Glutamyl amino acid  (cytosol)
   Genes: NZ_CP004387_1_117918_116449

7. (5-L-glutamyl)-peptide:amino-acid 5-glutamyltransferase, EC 2.3.2.2
   H+ + (5-L-Glutamyl)-peptide + Amino acid <-> Peptide + 5-L-Glutamyl amino acid  (cytosol)
   Genes: NZ_CP004387_1_117918_116449

8. (5-L-glutamyl)-peptide:taurine 5-glutamyltransferase, EC 2.3.2.2
   H+ + Taurine + (5-L-Glutamyl)-peptide <-> 5-Glutamyl-taurine + Peptide  (cytosol)
   Genes: NZ_CP004387_1_117918_116449

9. (5-L-glutamyl)-peptide:Se-Methylselenocysteine 5-glutamyltransferase, EC 2.3.2.2
   H+ + (5-L-Glutamyl)-peptide + Se-Methylselenocysteine <-> Peptide + 5-L-Glutamyl-Se-methylselenocysteine  (cytosol)
   Genes: NZ_CP004387_1_117918_116449

10. glutathione:L-amino-acid 5-glutamyltransferase, EC 2.3.2.2
   GSH + L-Amino acid <-> Cys-Gly + (5-L-Glutamyl)-L-amino acid  (cytosol)
   Genes: NZ_CP004387_1_117918_116449

11. gamma-glutamyltranspeptidase family protein, EC 2.3.2.2
   H2O + R-S-Glutathione -> L-Glutamate + R-S-Alanylglycine  (cytosol)
   Genes: NZ_CP004387_1_117918_116449

12. (5-Glutamyl)-peptide:amino-acid 5-glutamyltransferase, EC 2.3.2.2
   H2O + H+ + R-S-Glutathione -> L-Glutamate + R-S-Cysteinylglycine  (cytosol)
   Genes: NZ_CP004387_1_117918_116449